Pathway: Biosynthesis of nucleotide sugars - Paralcaligenes sp. KSB-10
KEGG pathway park01250
Organism: Paralcaligenes sp. KSB-10 (Prokaryotes > Bacteria > Betaproteobacteria > Paralcaligenes)
The steps and any description are KEGG's general ones. This genome's genes are matched to them by orthology.
Class: Pathway map

UDP-MurNAc biosynthesis, Fru-6P => UDP-MurNAc (module M00995, complete in this genome):
1. D-Fructose 6-phosphate => D-Glucosamine 6-phosphate. L-Glutamine + D-Fructose 6-phosphate <=> L-Glutamate + D-Glucosamine 6-phosphate (R00768, EC 2.6.1.16). Catalysed by glutamine---fructose-6-phosphate transaminase (isomerizing): glmS (LSG25_13995).
2. D-Glucosamine 6-phosphate => alpha-D-Glucosamine 1-phosphate. alpha-D-Glucosamine 1-phosphate <=> D-Glucosamine 6-phosphate (R02060, EC 5.4.2.10). Catalysed by phosphoglucosamine mutase: glmM (LSG25_07500).
3. alpha-D-Glucosamine 1-phosphate => N-Acetyl-alpha-D-glucosamine 1-phosphate. Acetyl-CoA + alpha-D-Glucosamine 1-phosphate <=> CoA + N-Acetyl-alpha-D-glucosamine 1-phosphate (R05332, EC 2.3.1.157). Catalysed by bifunctional UDP-N-acetylglucosamine pyrophosphorylase / glucosamine-1-phosphate N-acetyltransferase: glmU (LSG25_17440).
4. N-Acetyl-alpha-D-glucosamine 1-phosphate => UDP-N-acetyl-alpha-D-glucosamine. UTP + N-Acetyl-alpha-D-glucosamine 1-phosphate <=> Diphosphate + UDP-N-acetyl-alpha-D-glucosamine (R00416, EC 2.7.7.23). Catalysed by bifunctional UDP-N-acetylglucosamine pyrophosphorylase / glucosamine-1-phosphate N-acetyltransferase: glmU.
5. UDP-N-acetyl-alpha-D-glucosamine => UDP-N-acetyl-3-(1-carboxyvinyl)-D-glucosamine. Phosphoenolpyruvate + UDP-N-acetyl-alpha-D-glucosamine <=> UDP-N-acetyl-3-(1-carboxyvinyl)-D-glucosamine + Orthophosphate (R00660, EC 2.5.1.7). Catalysed by UDP-N-acetylglucosamine 1-carboxyvinyltransferase: murA (LSG25_14675).
6. UDP-N-acetyl-3-(1-carboxyvinyl)-D-glucosamine => UDP-N-acetylmuramate. UDP-N-acetylmuramate + NAD+ <=> UDP-N-acetyl-3-(1-carboxyvinyl)-D-glucosamine + NADH + H+ (R03191, EC 1.3.1.98). Catalysed by UDP-N-acetylmuramate dehydrogenase: murB (LSG25_10095). Alternatively: UDP-N-acetylmuramate + NADP+ <=> UDP-N-acetyl-3-(1-carboxyvinyl)-D-glucosamine + NADPH + H+ (R03192, EC 1.3.1.98). Catalysed by UDP-N-acetylmuramate dehydrogenase: murB.

ADP-LDmanHep biosynthesis, sedoheptulose-7P => ADP-LDmanHep (module M00064, complete in this genome):
1. Sedoheptulose 7-phosphate <=> D-glycero-beta-D-manno-Heptose 7-phosphate (R05645, EC 5.3.1.28). Catalysed by D-sedoheptulose 7-phosphate isomerase: LSG25_12380.
2. D-glycero-beta-D-manno-Heptose 7-phosphate => D-glycero-beta-D-manno-Heptose 1,7-bisphosphate. ATP + D-glycero-beta-D-manno-Heptose 7-phosphate <=> ADP + D-glycero-beta-D-manno-Heptose 1,7-bisphosphate (R05646, EC 2.7.1.167). Catalysed by D-glycero-beta-D-manno-heptose-7-phosphate kinase: rfaE1 (LSG25_04535).
3. D-glycero-beta-D-manno-Heptose 1,7-bisphosphate => D-glycero-beta-D-manno-Heptose 1-phosphate. D-glycero-beta-D-manno-Heptose 1,7-bisphosphate + H2O <=> D-glycero-beta-D-manno-Heptose 1-phosphate + Orthophosphate (R05647, EC 3.1.3.82). Catalysed by D-glycero-D-manno-heptose 1,7-bisphosphate phosphatase: gmhB (LSG25_07895).
4. D-glycero-beta-D-manno-Heptose 1-phosphate => ADP-D-glycero-beta-D-manno-heptose. ATP + D-glycero-beta-D-manno-Heptose 1-phosphate <=> Diphosphate + ADP-D-glycero-beta-D-manno-heptose (R05644, EC 2.7.7.70). Catalysed by D-glycero-beta-D-manno-heptose 1-phosphate adenylyltransferase: rfaE2 (LSG25_18315).
5. ADP-D-glycero-beta-D-manno-heptose <=> ADP-L-glycero-beta-D-manno-heptose (R05176, EC 5.1.3.20). Catalysed by ADP-L-glycero-D-manno-heptose 6-epimerase: rfaD (LSG25_04530).

CMP-KDO biosynthesis, ribulose-5P => CMP-KDO (module M00063, complete in this genome):
1. D-Ribulose 5-phosphate => D-Arabinose 5-phosphate. D-Arabinose 5-phosphate <=> D-Ribulose 5-phosphate (R01530, EC 5.3.1.13). Catalysed by arabinose-5-phosphate isomerase: LSG25_12320.
2. D-Arabinose 5-phosphate => 3-Deoxy-D-manno-octulosonate 8-phosphate. 3-Deoxy-D-manno-octulosonate 8-phosphate + Orthophosphate <=> Phosphoenolpyruvate + D-Arabinose 5-phosphate + H2O (R03254, EC 2.5.1.55). Catalysed by 2-dehydro-3-deoxyphosphooctonate aldolase (KDO 8-P synthase): kdsA (LSG25_06305).
3. 3-Deoxy-D-manno-octulosonate 8-phosphate => 3-Deoxy-D-manno-octulosonate. 3-Deoxy-D-manno-octulosonate 8-phosphate + H2O <=> 3-Deoxy-D-manno-octulosonate + Orthophosphate (R03350, EC 3.1.3.45). Catalysed by 3-deoxy-D-manno-octulosonate 8-phosphate phosphatase (KDO 8-P phosphatase): LSG25_12325.
4. 3-Deoxy-D-manno-octulosonate => CMP-3-deoxy-D-manno-octulosonate. CTP + 3-Deoxy-D-manno-octulosonate <=> Diphosphate + CMP-3-deoxy-D-manno-octulosonate (R03351, EC 2.7.7.38). Catalysed by 3-deoxy-manno-octulosonate cytidylyltransferase (CMP-KDO synthetase): kdsB (LSG25_00810).

dTDP-L-Rha biosynthesis, Glc-1P => dTDP-L-Rha (module M00793, complete in this genome):
1. D-Glucose 1-phosphate => dTDP-glucose. dTTP + D-Glucose 1-phosphate <=> Diphosphate + dTDP-glucose (R02328, EC 2.7.7.24). Catalysed by glucose-1-phosphate thymidylyltransferase: rfbA (LSG25_14475).
2. dTDP-glucose => dTDP-4-oxo-6-deoxy-D-glucose. dTDP-glucose <=> dTDP-4-oxo-6-deoxy-D-glucose + H2O (R06513, EC 4.2.1.46). Catalysed by dTDP-glucose 4,6-dehydratase: rfbB (LSG25_14485).
3. dTDP-4-oxo-6-deoxy-D-glucose <=> dTDP-4-dehydro-beta-L-rhamnose (R06514, EC 5.1.3.13). Catalysed by dTDP-4-dehydrorhamnose 3,5-epimerase: rfbC (LSG25_14495).
4. dTDP-4-dehydro-beta-L-rhamnose => dTDP-L-rhamnose. dTDP-L-rhamnose + NADP+ <=> dTDP-4-dehydro-beta-L-rhamnose + NADPH + H+ (R02777, EC 1.1.1.133). Catalysed by dTDP-4-dehydrorhamnose reductase: rfbD (LSG25_14490).

UDP-L-FucNAc biosynthesis, UDP-GlcNAc => UDP-L-FucNAc (module M00923, complete in this genome):
1. UDP-N-acetyl-alpha-D-glucosamine => UDP-2-acetamido-2,6-dideoxy-beta-L-arabino-hexos-4-ulose. UDP-N-acetyl-alpha-D-glucosamine <=> UDP-2-acetamido-2,6-dideoxy-beta-L-arabino-hexos-4-ulose + H2O (R09697, EC 4.2.1.115). Catalysed by UDP-N-acetylglucosamine 4,6-dehydratase: LSG25_14395.
2. UDP-2-acetamido-2,6-dideoxy-beta-L-arabino-hexos-4-ulose <=> UDP-2-acetamido-2,6-dideoxy-beta-L-lyxo-4-hexulose (R12553, EC 1.1.1.367). Catalysed by UDP-2-acetamido-2,6-beta-L-arabino-hexul-4-ose reductase: LSG25_14390.
3. UDP-2-acetamido-2,6-dideoxy-beta-L-lyxo-4-hexulose => UDP-2-acetamido-2,6-dideoxy-beta-L-talose. UDP-2-acetamido-2,6-dideoxy-beta-L-lyxo-4-hexulose + NADPH + H+ <=> UDP-2-acetamido-2,6-dideoxy-beta-L-talose + NADP+ (R12552, EC 1.1.1.367). Catalysed by UDP-2-acetamido-2,6-beta-L-arabino-hexul-4-ose reductase: LSG25_14390.
4. UDP-2-acetamido-2,6-dideoxy-beta-L-talose <=> UDP-N-acetyl-beta-L-fucosamine (R10676, EC 5.1.3.28). Catalysed by UDP-N-acetyl-L-fucosamine synthase: wecB (LSG25_14385).

UDP-GalNAcA biosynthesis, UDP-GlcNAc => UDP-GalNAcA (module M01036, complete in this genome):
1. UDP-N-acetyl-alpha-D-glucosamine => UDP-N-acetyl-2-amino-2-deoxy-D-glucuronate. UDP-N-acetyl-alpha-D-glucosamine + 2 NAD+ + H2O <=> UDP-N-acetyl-2-amino-2-deoxy-D-glucuronate + 2 NADH + 2 H+ (R00421, EC 1.1.1.136). Catalysed by UDP-N-acetyl-D-glucosamine/UDP-N-acetyl-D-galactosamine dehydrogenase: tviB (LSG25_19295).
2. UDP-N-acetyl-2-amino-2-deoxy-D-glucuronate <=> UDP-N-acetyl-D-galactosaminuronic acid (R08706, EC 5.1.3.45). Catalysed by UDP-N-acetylglucosamine/UDP-N-acetyl-alpha-D-glucosaminouronate 4-epimerase: LSG25_19300.
3. From the substrate of step 1: UDP-N-acetyl-alpha-D-glucosamine <=> UDP-N-acetyl-D-galactosamine (R00418, EC 5.1.3.7). Catalysed by UDP-N-acetylglucosamine/UDP-N-acetyl-alpha-D-glucosaminouronate 4-epimerase: LSG25_19300.
4. UDP-N-acetyl-D-galactosamine => UDP-N-acetyl-D-galactosaminuronic acid. UDP-N-acetyl-D-galactosamine + 2 NAD+ + H2O <=> UDP-N-acetyl-D-galactosaminuronic acid + 2 NADH + 2 H+ (R06894, EC 1.1.1.-). Catalysed by UDP-N-acetyl-D-glucosamine/UDP-N-acetyl-D-galactosamine dehydrogenase: tviB.

UDP-MurNAc biosynthesis, anhMurNAc => UDP-MurNAc (module M00996, complete in this genome):
1. 1,6-Anhydro-N-acetyl-beta-muramate => N-Acetylmuramic acid 6-phosphate. ATP + 1,6-Anhydro-N-acetyl-beta-muramate + H2O <=> ADP + N-Acetylmuramic acid 6-phosphate (R12755, EC 2.7.1.170). Catalysed by anhydro-N-acetylmuramic acid kinase: LSG25_11790.
2. N-Acetylmuramic acid 6-phosphate => N-Acetylmuramate. N-Acetylmuramic acid 6-phosphate + H2O <=> N-Acetylmuramate + Orthophosphate (R11785, EC 3.1.3.105). Catalysed by N-acetyl-D-muramate 6-phosphate phosphatase: gph (LSG25_04605).
3. N-Acetylmuramate => N-Acetylmuramic acid alpha-1-phosphate. N-Acetylmuramate + ATP <=> N-Acetylmuramic acid alpha-1-phosphate + ADP (R11024, EC 2.7.1.221). Catalysed by N-acetylmuramate 1-kinase: LSG25_07945.
4. N-Acetylmuramic acid alpha-1-phosphate => UDP-N-acetylmuramate. N-Acetylmuramic acid alpha-1-phosphate + UTP <=> UDP-N-acetylmuramate + Diphosphate (R11025, EC 2.7.7.99). Catalysed by N-acetyl-alpha-D-muramate 1-phosphate uridylyltransferase: LSG25_07950.

UDP-Glc biosynthesis, Glc => UDP-Glc (module M00549, partly present):
1. alpha-D-Glucose => alpha-D-Glucose 6-phosphate. Reaction R01786 or R02189. No gene is listed for this step.
2. alpha-D-Glucose 6-phosphate => D-Glucose 1-phosphate. D-Glucose 1-phosphate <=> alpha-D-Glucose 6-phosphate (R00959, EC 5.4.2.2). Catalysed by phosphoglucomutase: pgm (LSG25_02755); phosphomannomutase / phosphoglucomutase: LSG25_19330.
3. D-Glucose 1-phosphate => UDP-glucose. UTP + D-Glucose 1-phosphate <=> Diphosphate + UDP-glucose (R00289, EC 2.7.7.9). Catalysed by UTP--glucose-1-phosphate uridylyltransferase: galU (LSG25_14180).

GDP-DDmanHep biosynthesis, sedoheptulose-7P => GDP-DDmanHep (module M01028, partly present):
1. Sedoheptulose 7-phosphate <=> D-glycero-alpha-D-manno-Heptose 7-phosphate (R09769, EC 5.3.1.28). Catalysed by D-sedoheptulose 7-phosphate isomerase: LSG25_12380.
2. D-glycero-alpha-D-manno-Heptose 7-phosphate => D-glycero-alpha-D-manno-Heptose 1,7-bisphosphate. Reaction R09770. No gene is listed for this step.
3. D-glycero-alpha-D-manno-Heptose 1,7-bisphosphate => D-glycero-alpha-D-manno-Heptose 1-phosphate. D-glycero-alpha-D-manno-Heptose 1,7-bisphosphate + H2O <=> D-glycero-alpha-D-manno-Heptose 1-phosphate + Orthophosphate (R09771, EC 3.1.3.83). Catalysed by D-glycero-D-manno-heptose 1,7-bisphosphate phosphatase: gmhB.
4. D-glycero-alpha-D-manno-Heptose 1-phosphate => GDP-D-glycero-alpha-D-manno-heptose. Reaction R09772. No gene is listed for this step.

Further reactions:
* CDP-4-dehydro-6-deoxy-D-glucose => CDP-4-dehydro-3,6-dideoxy-D-glucose. CDP-4-dehydro-3,6-dideoxy-D-glucose + NAD+ + H2O <=> CDP-4-dehydro-6-deoxy-D-glucose + NADH + H+ (R03391, EC 1.17.1.1). Catalysed by CDP-4-dehydro-6-deoxyglucose reductase, E3: LSG25_04310.
* CDP-4-dehydro-6-deoxy-D-glucose => CDP-4-dehydro-3,6-dideoxy-D-glucose. CDP-4-dehydro-3,6-dideoxy-D-glucose + NADP+ + H2O <=> CDP-4-dehydro-6-deoxy-D-glucose + NADPH + H+ (R03392, EC 1.17.1.1). Catalysed by CDP-4-dehydro-6-deoxyglucose reductase, E3: LSG25_04310.
* D-Mannose 6-phosphate <=> D-Mannose 1-phosphate (R01818, EC 5.4.2.8). Catalysed by phosphomannomutase / phosphoglucomutase: LSG25_19330.
* dTDP-4-oxo-6-deoxy-D-glucose => dTDP-4-amino-4,6-dideoxy-D-galactose. dTDP-4-amino-4,6-dideoxy-D-galactose + 2-Oxoglutarate <=> dTDP-4-oxo-6-deoxy-D-glucose + L-Glutamate (R04438, EC 2.6.1.59). Catalysed by dTDP-4-amino-4,6-dideoxygalactose transaminase: rffA (LSG25_14480).
* UDP-glucose <=> UDP-alpha-D-galactose (R00291, EC 5.1.3.2). Catalysed by UDP-glucose 4-epimerase: galE (LSG25_16715).
* alpha-D-Glucose 6-phosphate <=> D-Fructose 6-phosphate (R13199, EC 5.3.1.9). Catalysed by glucose-6-phosphate isomerase: pgi (LSG25_02740), pgi (LSG25_14510).
* N-Acetyl-D-glucosamine => N-Acetyl-alpha-D-glucosamine 1-phosphate. N-Acetyl-D-glucosamine + ATP <=> N-Acetyl-alpha-D-glucosamine 1-phosphate + ADP (R08968, EC 2.7.1.162, 2.7.1.-). Catalysed by N-acetylmuramate 1-kinase: LSG25_07945.

Modules complete in this genome:
* CMP-KDO biosynthesis, ribulose-5P => CMP-KDO (M00063)
* ADP-LDmanHep biosynthesis, sedoheptulose-7P => ADP-LDmanHep (M00064)
* dTDP-L-Rha biosynthesis, Glc-1P => dTDP-L-Rha (M00793)
* UDP-L-FucNAc biosynthesis, UDP-GlcNAc => UDP-L-FucNAc (M00923)
* UDP-GlcNAc biosynthesis, prokaryotes, Fru-6P => UDP-GlcNAc (M00909)
* UDP-MurNAc biosynthesis, Fru-6P => UDP-MurNAc (M00995)
* UDP-GalNAcA biosynthesis, UDP-GlcNAc => UDP-GalNAcA (M01036)
* UDP-MurNAc biosynthesis, anhMurNAc => UDP-MurNAc (M00996)
